SRR9205560.asm1 (Gibbons-Lab/2021_microbiome_course_data): Nucleotide Metabolism
Organism: an organism or community that the file does not name
47 reactions and 20 genes.
The model file names no subsystems; reactions are grouped by the subsystem or pathway that their identifiers have in BiGG, VMH, KEGG or MetaCyc, so a group may be only a fragment of its pathway.

reaction | equation | compartment | EC | gene rule | PMID
Adenylate kinase (Inorganic triphosphate) | AMP + Inorganic triphosphate ⇌ ADP + Diphosphate | cytosol | 2.7.4.3 | k141_73_58 | -
Adenylate kinase (Inorganic triphosphate) | AMP + Inorganic triphosphate ⇌ ADP + Diphosphate | cytosol | - | k141_73_58 | -
NCAIR synthetase and NCAIR mutase | 5-amino-1-(5-phospho-D-ribosyl)imidazole + ATP + Bicarbonate → 5-amino-1-(5-phospho-D-ribosyl)imidazole-4-carboxylate + ADP + H+ + Phosphate | cytosol | - | k141_156_79 | -
Aspartate carbamoyltransferase | L-Aspartate + Carbamoyl phosphate → N-Carbamoyl-L-aspartate + H+ + Phosphate | cytosol | - | k141_137_349 | -
ATP pyridoxal 5'-phosphotransferase | ATP + Pyridoxamine → ADP + Pyridoxamine 5'-phosphate + H+ | cytosol | - | k141_61_52 | -
DTTP cytidine 5'-phosphotransferase | Cytidine + DTTP ⇌ CMP + DTDP + H+ | cytosol | - | k141_60_10 | -
CMP deaminase | CMP + H2O + H+ → Ammonium + UMP | cytosol | 3.5.4.12 | k141_13_38 or k141_35_45 | -
CTP synthase  NH3 | ATP + Ammonium + UTP → ADP + CTP + 2 H+ + Phosphate | cytosol | 6.3.4.2 | k141_137_184 | -
Cytidine kinase (ATP) | ATP + Cytidine → ADP + CMP + H+ | cytosol | - | k141_60_10 | -
Cytidine kinase (GTP) | Cytidine + GTP → CMP + GDP + H+ | cytosol | - | k141_60_10 | -
Cytidylate kinase (dCMP,dGTP) | Cytidine + DGTP ⇌ CMP + DGDP + H+ | cytosol | - | k141_60_10 | -
DATP cytidine 5'-phosphotransferase | Cytidine + DATP → CMP + DADP + H+ | cytosol | - | k141_60_10 | -
DATP uridine 5'-phosphotransferase | DATP + Uridine → DADP + UMP + H+ | cytosol | - | k141_60_10 | -
DCTP cytidine 5'-phosphotransferase | Cytidine + DCTP → CMP + DCDP + H+ | cytosol | - | k141_60_10 | -
DGTP uridine 5'-phosphotransferase | DGTP + Uridine → DGDP + UMP + H+ | cytosol | - | k141_60_10 | -
Dihydoorotic acid dehydrogenase NAD | (S)-Dihydroorotate + Nicotinamide adenine dinucleotide → H+ + Nicotinamide adenine dinucleotide - reduced + Orotate | cytosol | - | k141_190_87 or (k141_80_264 and k141_80_265) | -
Deoxyribokinase | ATP + Deoxyribose → 2-Deoxy-D-ribose 5-phosphate + ADP + H+ | cytosol | - | k141_52_307 | -
DTTP uridine 5'-phosphotransferase | DTTP + Uridine → DTDP + UMP + H+ | cytosol | - | k141_60_10 | -
DUTP cytidine 5'-phosphotransferase | Cytidine + DUTP → CMP + DUDP + H+ | cytosol | - | k141_60_10 | -
DUTP diphosphatase | DUTP + H2O → DUMP + Diphosphate + H+ | cytosol | - | k141_125_119 | -
5'-nucleotidase (dUMP) | DUMP + H2O → Deoxyuridine + Phosphate | cytosol | - | k141_114_62 or k141_156_57 | -
Deoxyuridine kinase (ATP:Deoxyuridine) | ATP + Deoxyuridine → ADP + DUMP + H+ | cytosol | - | k141_114_62 | -
Deoxyuridine phosphorylase | Deoxyuridine + Phosphate ⇌ 2-Deoxy-D-ribose 1-phosphate + Uracil | cytosol | - | k141_168_14 | -
Purine-nucleoside phosphorylase (Deoxyadenosine) | Deoxyadenosine + Phosphate ⇌ 2-Deoxy-D-ribose 1-phosphate + Adenine | cytosol | - | k141_168_14 | -
Purine-nucleoside phosphorylase (Deoxyguanosine) | Deoxyguanosine + Phosphate ⇌ 2-Deoxy-D-ribose 1-phosphate + Guanine | cytosol | - | k141_168_14 | -
Purine-nucleoside phosphorylase (Deoxyinosine) | Deoxyinosine + Phosphate ⇌ 2-Deoxy-D-ribose 1-phosphate + Hypoxanthine | cytosol | - | k141_168_14 | -
Purine-nucleoside phosphorylase (Inosine) | Inosine + Phosphate ⇌ Hypoxanthine + Alpha-D-Ribose 1-phosphate | cytosol | - | k141_168_14 | -
Purine-nucleoside phosphorylase (Adenosine) | Adenosine + Phosphate ⇌ Adenine + Alpha-D-Ribose 1-phosphate | cytosol | - | k141_168_14 | -
Purine-nucleoside phosphorylase (Xanthosine) | Phosphate + Xanthosine ⇌ Alpha-D-Ribose 1-phosphate + Xanthine | cytosol | - | k141_168_14 | -
DUTP uridine 5'-phosphotransferase | DUTP + Uridine → DUDP + UMP + H+ | cytosol | - | k141_60_10 | -
Glutamyl-tRNA synthetase | ATP + L-Glutamate + TRNA (Glu) → AMP + L-Glutamyl-tRNA(Glu) + Diphosphate | cytosol | - | k141_118_73 | -
5-Methylcytosine aminohydrolase | 5-Methylcytosine + H2O + H+ → Ammonium + Thymine | cytosol | 3.5.4.1 | k141_106_28 | -
Nucleoside triphosphate pyrophosphorylase (ditp) | DITP(4-) + H2O → DIMP C10H12N4O7P + Diphosphate + H+ | cytosol | - | k141_156_150 | -
Nucleoside triphosphate pyrophosphorylase (xtp) | H2O + XTP → Diphosphate + Xanthosine 5'-phosphate + H+ | cytosol | - | k141_156_150 | -
Nucleoside triphosphate pyrophosphorylase (dgtp) | DGTP + H2O → DGMP + Diphosphate + H+ | cytosol | - | k141_156_150 | -
Nucleoside triphosphate pyrophosphorylase (gtp) | GTP + H2O → GMP + Diphosphate + H+ | cytosol | - | k141_156_150 | -
Nucleoside triphosphate pyrophosphorylase (utp) | H2O + UTP → Diphosphate + UMP + H+ | cytosol | - | k141_156_150 | -
Nucleoside triphosphate pyrophosphorylase (itp) | H2O + ITP → IMP + Diphosphate + H+ | cytosol | - | k141_156_150 | -
Purine-nucleoside phosphorylase (Guanosine) | Guanosine + Phosphate → Guanine + Alpha-D-Ribose 1-phosphate | cytosol | - | k141_168_14 | -
Thymidine kinase (ATP:thymidine) | ATP + Thymidine → ADP + DTMP + H+ | cytosol | - | k141_114_62 | -
UTP cytidine 5'-phosphotransferase | Cytidine + UTP → CMP + UDP + H+ | cytosol | - | k141_60_10 | -
DCTP uridine 5'-phosphotransferase | DCTP + Uridine → DCDP + UMP + H+ | cytosol | - | k141_60_10 | -
UTP uridine 5'-phosphotransferase | Uridine + UTP → UDP + UMP + H+ | cytosol | - | k141_60_10 | -
Uridine kinase (ATP:Uridine) | ATP + Uridine → ADP + UMP + H+ | cytosol | - | k141_60_10 | -
Uridine kinase (GTP:Uridine) | GTP + Uridine → GDP + UMP + H+ | cytosol | - | k141_60_10 | -
Uridine kinase (ITP:Uridine) | ITP + Uridine → IDP + UMP + H+ | cytosol | - | k141_60_10 | -
ITP cytidine 5'-phosphotransferase | Cytidine + ITP → CMP + IDP + H+ | cytosol | - | k141_80_126 | -

Genes: k141_73_58, k141_156_79, k141_137_349, k141_61_52, k141_60_10, k141_13_38, k141_35_45, k141_137_184, k141_190_87, k141_80_264, k141_80_265, k141_52_307, k141_114_62, k141_168_14, k141_125_119, k141_118_73, k141_106_28, k141_156_57, k141_156_150, k141_80_126